# C5-Branched dibasic acid metabolism - Staphylococcus aureus subsp. aureus FDAARGOS_5
KEGG pathway sauf00660
Organism: Staphylococcus aureus subsp. aureus FDAARGOS_5 (Prokaryotes > Bacteria > Bacilli > Staphylococcus)
Projected from a reference pathway through KEGG orthologs, so not all of it need apply to this organism.
Class: Metabolism > Carbohydrate metabolism

Isoleucine biosynthesis, pyruvate => 2-oxobutanoate (module M00535, partly present)
1. Pyruvate => (R)-2-Methylmalate. Reaction R07399. No gene is listed for this step.
2. (R)-2-Methylmalate <=> 2-Methylmaleate. (R)-2-Methylmalate <=> 2-Methylmaleate + H2O (R03896, EC 4.2.1.35). Catalysed by 3-isopropylmalate/(R)-2-methylmalate dehydratase large subunit: leuC (X998_2034); 3-isopropylmalate/(R)-2-methylmalate dehydratase small subunit: leuD (X998_2035).
3. 2-Methylmaleate <=> D-erythro-3-Methylmalate. 2-Methylmaleate + H2O <=> D-erythro-3-Methylmalate (R03898, EC 4.2.1.35). Catalysed by 3-isopropylmalate/(R)-2-methylmalate dehydratase large subunit: leuC; 3-isopropylmalate/(R)-2-methylmalate dehydratase small subunit: leuD.
4. D-erythro-3-Methylmalate <=> 2-Oxobutanoate. 2-Oxobutanoate + CO2 + NADH + H+ <=> D-erythro-3-Methylmalate + NAD+ (R00994, EC 1.1.1.85). Catalysed by 3-isopropylmalate dehydrogenase: leuB (X998_2033).

Further reactions
Pyruvate => (S)-2-Acetolactate. (S)-2-Acetolactate + CO2 <=> 2 Pyruvate (R00226, EC 2.2.1.6). Catalysed by acetolactate synthase I/II/III large subunit: ilvB (X998_2029), X998_2194; acetolactate synthase I/III small subunit: X998_2030.
(S)-2-Acetolactate => (R)-Acetoin. (S)-2-Acetolactate <=> (R)-Acetoin + CO2 (R02948, EC 4.1.1.5). Catalysed by acetolactate decarboxylase: budA (X998_2193), budA (X998_2583).
Itaconate <=> Itaconyl-CoA. ATP + Itaconate + CoA <=> ADP + Orthophosphate + Itaconyl-CoA (R02404, EC 6.2.1.5). Catalysed by succinyl-CoA synthetase alpha subunit: X998_1247; succinyl-CoA synthetase beta subunit: X998_1246.
